Phosphatidylcholine Biosynthesis PC(22:0/16:1(9Z)) (SMP0150323)

Organism: Bos taurus
Category: Metabolite Pathway / Metabolic
Propagated by homology from SMP0014799

Summary
Phosphatidylcholines (PC) are a class of phospholipids that incorporate a phosphocholine headgroup into a diacylglycerol backbone. They are the most abundant phospholipid in eukaryotic cell membranes and has both structural and signalling roles. In eukaryotes, there exist two phosphatidylcholine biosynthesis pathways: the Kennedy pathway and the methylation pathway. The Kennedy pathway begins with the direct phosphorylation of free choline into phosphocholine followed by conversion into CDP-choline and subsequently phosphatidylcholine. It is the major synthesis route in animals. The methylation pathway involves the 3 successive methylations of phosphatidylethanolamine to form phosphatidylcholine. The first reaction of the Kennedy pathway involves the cytosol-localized enzyme choline/ethanolamine kinase catalyzing the conversion of choline into phosphocholine. Second, choline-phosphate cytidylyltransferase, localized to the endoplasmic reticulum membrane, catalyzes the conversion of phosphocholine to CDP-choline. Last, choline/ethanolaminephosphotransferase catalyzes phosphatidylcholine biosynthesis from CDP-choline. It requires either magnesium or manganese ions as cofactors. A parallel Kennedy pathway forms phosphatidylethanolamine from ethanolamine - the only difference being a different enzyme, ethanolamine-phosphate cytidylyltransferase, catalyzing the second step. Phosphatidylethanolamine is also synthesized from phosphatidylserine in the mitochondrial membrane by phosphatidylserine decarboxylase. Phosphatidylethanolamine funnels into the methylation pathway in which phosphatidylethanolamine N-methyltransferase (PEMT) then catalyzes three sequential N-methylation steps to convert phosphatidylethanolamine to phosphatidylcholine. PEMT uses S-adenosyl-L-methionine as a methyl donor.

Reactions among these elements
1. Ethanolamine + Adenosine triphosphate => O-Phosphoethanolamine + Adenosine diphosphate + Hydrogen Ion; enzyme: Choline/ethanolamine kinase
2. Cytidine triphosphate + O-Phosphoethanolamine => Pyrophosphate + CDP-ethanolamine; enzyme: Ethanolamine-phosphate cytidylyltransferase (PCYT2)
3. CDP-ethanolamine + DG(22:0/16:1(9Z)/0:0) => Cytidine monophosphate + PE(22:0/16:1(9Z)); enzyme: Choline/ethanolaminephosphotransferase
4. S-Adenosylmethionine + PE(22:0/16:1(9Z)) => S-Adenosylhomocysteine + PE-NMe(22:0/16:1(9Z)); enzyme: Phosphatidylethanolamine N-methyltransferase
5. PE-NMe(22:0/16:1(9Z)) + S-Adenosylmethionine => PE-NMe2(22:0/16:1(9Z)) + S-Adenosylhomocysteine; enzyme: Phosphatidylethanolamine N-methyltransferase
6. S-Adenosylmethionine + PE-NMe2(22:0/16:1(9Z)) => S-Adenosylhomocysteine + PC(22:0/16:1(9Z)); enzyme: Phosphatidylethanolamine N-methyltransferase
7. Choline + Adenosine triphosphate => Phosphorylcholine + Adenosine diphosphate; enzyme: Choline/ethanolamine kinase
8. Phosphorylcholine + Cytidine triphosphate + Hydrogen Ion => CDP-Choline + Pyrophosphate; enzyme: Choline-phosphate cytidylyltransferase (PCYT2)
9. CDP-Choline + DG(22:0/16:1(9Z)/0:0) => Cytidine monophosphate + Hydrogen Ion + PC(22:0/16:1(9Z)); enzyme: Choline/ethanolaminephosphotransferase
10. Phosphorylcholine => CDP-Choline; enzyme: Choline-phosphate cytidylyltransferase A (PCYT2)
11. PS(22:0/16:1(9Z)) => PE(22:0/16:1(9Z)) + Carbon dioxide; enzyme: Phosphatidylserine decarboxylase

Proteins
Ethanolamine-phosphate cytidylyltransferase (PCYT2, Q5EA75); Phosphatidylethanolamine N-methyltransferase (PEMT, Q7YRH6); Choline-phosphate cytidylyltransferase; Choline/ethanolamine kinase; Choline/EthanolaminePhosphoTransferase

Genes in the diagram
CHKA, CHPT1

Metabolites
Adenosine diphosphate; Adenosine triphosphate; Carbon dioxide; CDP-Choline; CDP-ethanolamine; Choline; Cytidine monophosphate; Cytidine triphosphate; DG(22:0/16:1(9Z)/0:0); Ethanolamine; Hydrogen Ion; O-Phosphoethanolamine; PC(22:0/16:1(9Z)); PE(22:0/16:1(9Z)); PE-NMe(22:0/16:1(9Z)); PE-NMe2(22:0/16:1(9Z)); Phosphorylcholine; PS(22:0/16:1(9Z)); Pyrophosphate; S-Adenosylhomocysteine; S-Adenosylmethionine

References
PMID 16305752, PMID 19393038, PMID 6859873